EMBL GEMs Lactobacillus camelliae DSM 22697 JCM 13995: Nucleotide Salvage Pathway
Organism: Lactobacillus camelliae DSM 22697 JCM 13995
68 reactions and 23 genes.
The model file names no subsystems; reactions are grouped by the subsystem or pathway that their identifiers have in BiGG, VMH, KEGG or MetaCyc, so a group may be only a fragment of its pathway.

reaction | equation | compartment | EC | gene rule | PMID
2',3'-cyclic-nucleotide phosphodiesterase (UMP) (periplasm) | 2',3'-Cyclic UMP + H2O → 3'-UMP + H+ | periplasm | 3.1.4.16 | WP_054661769.1 | -
3'-nucleotidase (UMP) (periplasm) | 3'-UMP + H2O → Phosphate + Uridine | periplasm | 3.1.3.6 | WP_054661769.1 | -
2',3'-cyclic-nucleotide phosphodiesterase (CMP) (periplasm) | 2',3'-Cyclic CMP + H2O → 3'-cmp + H+ | periplasm | 3.1.4.16 | WP_054661769.1 | -
3'-nucleotidase (CMP) (periplasm) | 3'-cmp + H2O → Cytidine + Phosphate | periplasm | 3.1.3.6 | WP_054661769.1 | -
2',3'-cyclic-nucleotide phosphodiesterase (AMP) (periplasm) | 2',3'-Cyclic AMP + H2O → 3'-AMP + H+ | periplasm | 3.1.4.16 | WP_054661769.1 | -
3'-nucleotidase (AMP) (periplasm) | 3'-AMP + H2O → Adenosine + Phosphate | periplasm | 3.1.3.6 | WP_054661769.1 | -
2',3'-cyclic-nucleotide phosphodiesterase (GMP) (periplasm) | 2',3'-Cyclic GMP + H2O → 3'-GMP + H+ | periplasm | 3.1.4.16 | WP_054661769.1 | -
3'-nucleotidase (GMP) (periplasm) | 3'-GMP + H2O → Guanosine + Phosphate | periplasm | 3.1.3.6 | WP_054661769.1 | -
Adentylate kinase (ITP) | AMP + ITP ⇌ ADP + IDP | cytosol | - | - | -
ADPribose diphosphatase | ADPribose + H2O → AMP + 2 H+ + Alpha-D-Ribose 5-phosphate | cytosol | 3.6.1.13 | WP_054661934.1 or WP_054664176.1 or WP_054665406.1 | -
Cytosine deaminase | Cytosine + H+ + H2O → Ammonium + Uracil | cytosol | 3.5.4.1 | WP_054662370.1 | -
Deoxyuridine phosphorylase | Deoxyuridine + Phosphate ⇌ 2-Deoxy-D-ribose 1-phosphate + Uracil | cytosol | 2.4.2.4 | WP_054662186.1 | -
Purine-nucleoside phosphorylase (Deoxyadenosine) | Deoxyadenosine + Phosphate ⇌ 2-Deoxy-D-ribose 1-phosphate + Adenine | cytosol | 2.4.2.1 | WP_054666148.1 | -
Purine-nucleoside phosphorylase (Deoxyguanosine) | Deoxyguanosine + Phosphate ⇌ 2-Deoxy-D-ribose 1-phosphate + Guanine | cytosol | 2.4.2.4 | WP_054666148.1 | -
Purine-nucleoside phosphorylase (Deoxyinosine) | Deoxyinosine + Phosphate ⇌ 2-Deoxy-D-ribose 1-phosphate + Hypoxanthine | cytosol | 2.4.2.4 | WP_054666148.1 | -
Thymidine phosphorylase | Phosphate + Thymidine ⇌ 2-Deoxy-D-ribose 1-phosphate + Thymine | cytosol | 2.4.2.4 | WP_054662186.1 | -
Hypoxanthine phosphoribosyltransferase (Hypoxanthine) | Hypoxanthine + 5-Phospho-alpha-D-ribose 1-diphosphate → IMP + Diphosphate | cytosol | 2.4.2.8 | WP_054661995.1 | -
Purine-nucleoside phosphorylase (Inosine) | Inosine + Phosphate ⇌ Hypoxanthine + Alpha-D-Ribose 1-phosphate | cytosol | 2.4.2.15 | WP_054666148.1 | -
Purine-nucleoside phosphorylase (Adenosine) | Adenosine + Phosphate ⇌ Adenine + Alpha-D-Ribose 1-phosphate | cytosol | 2.4.2.1 | WP_054666148.1 | -
Adenine phosphoribosyltransferase | Adenine + 5-Phospho-alpha-D-ribose 1-diphosphate → AMP + Diphosphate | cytosol | 2.4.2.8 | WP_054661442.1 | -
Purine-nucleoside phosphorylase (Guanosine) | Guanosine + Phosphate ⇌ Guanine + Alpha-D-Ribose 1-phosphate | cytosol | 2.4.2.15 | WP_054666148.1 | -
Guanine phosphoribosyltransferase | Guanine + 5-Phospho-alpha-D-ribose 1-diphosphate → GMP + Diphosphate | cytosol | 2.4.2.8 | WP_054661442.1 or WP_054661995.1 | -
Guanylate kinase (GMP:ATP) | ATP + GMP ⇌ ADP + GDP | cytosol | 2.7.4.8 | WP_054663439.1 | -
5'-nucleotidase (GMP) | GMP + H2O → Guanosine + Phosphate | cytosol | 3.1.3.5 | WP_054661769.1 | -
Purine-nucleoside phosphorylase (Xanthosine) | Phosphate + Xanthosine ⇌ Alpha-D-Ribose 1-phosphate + Xanthine | cytosol | 2.4.2.1 | WP_054666148.1 | -
Pyrimidine-nucleoside phosphorylase (uracil) | Phosphate + Uridine ⇌ Alpha-D-Ribose 1-phosphate + Uracil | cytosol | 2.4.2.3 | WP_054662186.1 | -
Uracil phosphoribosyltransferase | 5-Phospho-alpha-D-ribose 1-diphosphate + Uracil → Diphosphate + UMP | cytosol | 2.4.2.9 | WP_054662007.1 or WP_082397699.1 | -
5'-nucleotidase (UMP) | H2O + UMP → Phosphate + Uridine | cytosol | 3.1.3.5 | WP_054661769.1 or WP_054664524.1 | -
Uridine kinase  ATPUridine | ATP + Uridine → ADP + H+ + UMP | cytosol | 2.7.1.48 | WP_054664391.1 | -
UMP kinase | ATP + UMP ⇌ ADP + UDP | cytosol | 2.7.4.4 | WP_082397665.1 | -
Uridine kinase (GTP:Uridine) | GTP + Uridine → GDP + H+ + UMP | cytosol | 2.7.1.48 | WP_054664391.1 | -
Xanthine phosphoribosyltransferase | 5-Phospho-alpha-D-ribose 1-diphosphate + Xanthine → Diphosphate + Xanthosine 5'-phosphate | cytosol | 2.4.2.8 | WP_054663395.1 | -
5'-nucleotidase (XMP) | H2O + Xanthosine 5'-phosphate → Phosphate + Xanthosine | cytosol | 3.1.3.5 | WP_054661769.1 | -
Cytidylate kinase (CMP) | ATP + CMP ⇌ ADP + CDP | cytosol | 2.7.4.25 | WP_082397665.1 | -
Ribonucleoside-diphosphate reductase (CDP) | CDP + Reduced thioredoxin → DCDP + H2O + Oxidized thioredoxin | cytosol | 1.17.4.1 | WP_054663938.1 | -
Cytidylate kinase (dCMP) | ATP + DCMP ⇌ ADP + DCDP | cytosol | 2.7.4.25 | WP_082397665.1 | -
Nucleoside-diphosphate kinase (ATP:dCDP) | ATP + DCDP ⇌ ADP + DCTP | cytosol | 2.7.4.6 | - | -
Nucleoside triphosphate pyrophosphorylase (dctp) | DCTP + H2O → DCMP + H+ + Diphosphate | cytosol | 3.6.1.65 | WP_054661934.1 or WP_082397668.1 | -
5'-nucleotidase (dCMP) | DCMP + H2O → Deoxycytidine + Phosphate | cytosol | 3.1.3.89 | WP_054661769.1 | -
Deoxyguanylate kinase (dGMP:ATP) | ATP + DGMP ⇌ ADP + DGDP | cytosol | 2.7.4.8 | WP_054663439.1 | -
Nucleoside-diphosphate kinase (ATP:dGDP) | ATP + DGDP ⇌ ADP + DGTP | cytosol | 2.7.4.6 | - | -
DTMP kinase | ATP + DTMP ⇌ ADP + DTDP | cytosol | 2.7.4.9 | WP_054662355.1 | -
Nucleoside-diphosphate kinase (ATP:dTDP) | ATP + DTDP ⇌ ADP + DTTP | cytosol | 2.7.4.6 | - | -
Nicotinate-nucleotide adenylyltransferase | ATP + H+ + Nicotinate D-ribonucleotide ⇌ Deamino-NAD+ + Diphosphate | cytosol | 2.7.7.18 | - | -
5'-nucleotidase (CMP) | CMP + H2O → Cytidine + Phosphate | cytosol | 3.1.3.91 | WP_054661769.1 | -
ATP:cytidine 5'-phosphotransferase | ATP + Cytidine → ADP + CMP + H+ | cytosol | 2.7.1.48 | WP_054664391.1 | -
Cytidine kinase (GTP) | Cytidine + GTP → CMP + GDP + H+ | cytosol | 2.7.1.48 | WP_054664391.1 | -
5'-nucleotidase (dTMP) | DTMP + H2O → Phosphate + Thymidine | cytosol | 3.1.3.89 | WP_054661769.1 or WP_054664524.1 | -
5'-nucleotidase (dAMP) | DAMP + H2O → Deoxyadenosine + Phosphate | cytosol | 3.1.3.89 | WP_054661769.1 | -
Deoxyadenosine deaminase | Deoxyadenosine + H+ + H2O → Deoxyinosine + Ammonium | cytosol | 3.5.4.4 | WP_054662183.1 | -
5'-nucleotidase (AMP) | AMP + H2O → Adenosine + Phosphate | cytosol | 3.1.3.5 | WP_054661769.1 | -
Adenosine deaminase | Adenosine + H+ + H2O → Inosine + Ammonium | cytosol | 3.5.4.4 | WP_054662183.1 | -
Adenosine kinase | Adenosine + ATP → ADP + AMP + H+ | cytosol | 2.7.1.74 | WP_054662786.1 | -
5'-nucleotidase (dGMP) | DGMP + H2O → Deoxyguanosine + Phosphate | cytosol | 3.1.3.89 | WP_054661769.1 | -
Nucleoside-triphosphatase (ITP) | H2O + ITP → H+ + IDP + Phosphate | cytosol | 3.6.1.5 | WP_054665465.1 | -
Nucleoside-triphosphatase (GTP) | GTP + H2O → GDP + H+ + Phosphate | cytosol | 3.6.5.6 | WP_054665465.1 | -
Nucleoside-triphosphatase (CTP) | CTP + H2O → CDP + H+ + Phosphate | cytosol | 3.6.1.5 | WP_054665465.1 | -
Nucleoside triphosphate pyrophosphorylase (ctp) | CTP + H2O → CMP + H+ + Diphosphate | cytosol | 3.6.1.8 | WP_054661934.1 or WP_082397668.1 | -
Pyruvate kinase(2) | H+ + Phosphoenolpyruvate + UDP → Pyruvate + UTP | cytosol | 2.7.1.40 | - | -
Pyruvate kinase(3) | GDP + H+ + Phosphoenolpyruvate → GTP + Pyruvate | cytosol | 2.7.1.40 | - | -
Ribonucleoside-diphosphate reductase (ADP) | ADP + Reduced thioredoxin → DADP + H2O + Oxidized thioredoxin | cytosol | 1.17.4.1 | WP_054663938.1 | -
Ribonucleoside-diphosphate reductase (GDP) | GDP + Reduced thioredoxin → DGDP + H2O + Oxidized thioredoxin | cytosol | 1.17.4.1 | WP_054663938.1 | -
Ribonucleoside-diphosphate reductase (UDP) | Reduced thioredoxin + UDP → DUDP + H2O + Oxidized thioredoxin | cytosol | 1.17.4.1 | WP_054663938.1 | -
Nucleoside-diphosphate kinase (ATP:dUDP) | ATP + DUDP ⇌ ADP + DUTP | cytosol | 2.7.4.6 | - | -
DUTP diphosphatase | DUTP + H2O → DUMP + H+ + Diphosphate | cytosol | 3.6.1.23 | WP_054662428.1 | -
5'-nucleotidase (dUMP) | DUMP + H2O → Deoxyuridine + Phosphate | cytosol | 3.1.3.89 | WP_054661769.1 or WP_054664524.1 | -
Uridylate kinase (dUMP) | ATP + DUMP ⇌ ADP + DUDP | cytosol | 2.7.4.9 | WP_054662355.1 or WP_082397665.1 | -
Ribonucleoside triphosphate reductase  GTP | GTP + Reduced thioredoxin → DGTP + H2O + Oxidized thioredoxin | cytosol | 1.17.4.2 | - | -